One subsystem of AGORA2 Mycobacterium abscessus 4S 0206, a genome-scale metabolic model of Mycobacterium abscessus 4S 0206, version 2.01: 9 reactions and 25 genes.
Reactions are grouped by the subsystem they have in other AGORA2 strains.

- Acetyl-CoA + Butanoyl-CoA <-> 3-Oxohexanoyl-CoA + CoA in the cytoplasm. acetyl-CoA C-acyltransferase (butanoyl-CoA) (r) (EC 2.3.1.16), encoded by HJ80_RS22320 or HJ80_RS22385 or HJ80_RS18135 or HJ80_RS13610 or HJ80_RS12675 or HJ80_RS07240 or HJ80_RS02375 or HJ80_RS21760 or HJ80_RS19585 or HJ80_RS20860 or HJ80_RS21760 or HJ80_RS02375 or HJ80_RS07240 or HJ80_RS05550 or HJ80_RS12675 or HJ80_RS20860 or HJ80_RS19585. MetaNetX MNXR343.
- Acetyl-CoA + Hexanoyl-CoA (n-C6:0CoA) <-> 3-Oxooctanoyl-CoA + CoA in the cytoplasm. acetyl-CoA C-acyltransferase (hexanoyl-CoA) (r) (EC 2.3.1.16), encoded by HJ80_RS22320 or HJ80_RS19585 or HJ80_RS20860 or HJ80_RS07240 or HJ80_RS02375 or HJ80_RS21760 or HJ80_RS13610 or HJ80_RS12675 or HJ80_RS22385 or HJ80_RS18135. MetaNetX MNXR344.
- Acetyl-CoA + Octanoyl-CoA (n-C8:0CoA) <-> 3-Oxodecanoyl-CoA + CoA in the cytoplasm. acetyl-CoA C-acyltransferase (octanoyl-CoA) (r) (EC 2.3.1.16), encoded by HJ80_RS22320 or HJ80_RS02375 or HJ80_RS07240 or HJ80_RS21760 or HJ80_RS19585 or HJ80_RS20860 or HJ80_RS22385 or HJ80_RS18135 or HJ80_RS13610 or HJ80_RS12675. MetaNetX MNXR345.
- Acetyl-CoA + Decanoyl-CoA (n-C10:0CoA) <-> 3-Oxododecanoyl-CoA + CoA in the cytoplasm. acetyl-CoA C-acyltransferase (decanoyl-CoA) (r) (EC 2.3.1.16), encoded by HJ80_RS22320 or HJ80_RS19585 or HJ80_RS20860 or HJ80_RS07240 or HJ80_RS02375 or HJ80_RS21760 or HJ80_RS12675 or HJ80_RS13610 or HJ80_RS22385 or HJ80_RS18135. MetaNetX MNXR346.
- Acetyl-CoA + Dodecanoyl-CoA (n-C12:0CoA) <-> 3-Oxotetradecanoyl-CoA + CoA in the cytoplasm. acetyl-CoA C-acyltransferase (dodecanoyl-CoA) (r) (EC 2.3.1.16), encoded by HJ80_RS22320 or HJ80_RS13610 or HJ80_RS12675 or HJ80_RS18135 or HJ80_RS22385 or HJ80_RS20860 or HJ80_RS19585 or HJ80_RS21760 or HJ80_RS07240 or HJ80_RS02375. MetaNetX MNXR347.
- Acetyl-CoA + Tetradecanoyl-CoA (n-C14:0CoA) <-> 3-oxopalmitoyl-CoA(4-) + CoA in the cytoplasm. acetyl-CoA C-acyltransferase (tetradecanoyl-CoA) (r) (EC 2.3.1.16), encoded by HJ80_RS22320 or HJ80_RS13610 or HJ80_RS12675 or HJ80_RS22385 or HJ80_RS18135 or HJ80_RS19585 or HJ80_RS20860 or HJ80_RS07240 or HJ80_RS02375 or HJ80_RS21760. MetaNetX MNXR348.
- Acetyl-CoA + ATP + Bicarbonate -> ADP + H+ + Malonyl-CoA + phosphate in the cytoplasm. Acetyl Coenzyme A Carboxylase (EC 6.4.1.2), encoded by HJ80_RS06815. Rhea 11311; KEGG R00742; MetaNetX MNXR95219.
- acyl carrier protein + Malonyl-CoA <-> CoA + Malonyl-[acyl-carrier protein] in the cytoplasm. Malonyl Coenzyme A-Acp Transacylase (EC 2.3.1.85), encoded by HJ80_RS17165 or HJ80_RS09130 or HJ80_RS18060 or HJ80_RS15240 or HJ80_RS16725 or HJ80_RS17290 or HJ80_RS15235. MetaNetX MNXR35619.
- acyl carrier protein + Acetyl-CoA <-> Acetyl-ACP + CoA in the cytoplasm. Acetyl Coenzyme A Acp Transacylase (EC 2.3.1.38), encoded by (HJ80_RS17315 or HJ80_RS18070 or HJ80_RS01625 or HJ80_RS17310) and (HJ80_RS21135 or HJ80_RS16935). MetaNetX MNXR35617.

Genes: HJ80_RS22320, HJ80_RS22385, HJ80_RS18135, HJ80_RS13610, HJ80_RS12675, HJ80_RS07240, HJ80_RS02375, HJ80_RS21760, HJ80_RS19585, HJ80_RS20860, HJ80_RS05550, HJ80_RS06815, HJ80_RS17315, HJ80_RS18070, HJ80_RS01625, HJ80_RS17310, HJ80_RS21135, HJ80_RS16935, HJ80_RS17165, HJ80_RS09130, HJ80_RS18060, HJ80_RS15240, HJ80_RS16725, HJ80_RS17290, HJ80_RS15235

Subsystem: Fatty acid oxidation